2-Acyl-sn-glycero-3-phosphoglycerol (N-C16:1) metabolism (SMP0681773)

Organism: Bacteroides uniformis
Category: Metabolite Pathway / Metabolic
Propagated by homology from SMP0653539

Summary
The metabolism of 1-Acyl-sn-glycero-3-phosphoethanolamine compounds represents a tightly coordinated sequence of biosynthetic and degradative processes that connect lipid metabolism with central carbon pathways such as glycolysis. The pathway typically begins with the formation of glycerol 3-phosphate, generated through the NADPH-dependent reduction of dihydroxyacetone phosphate (DHAP) by glycerol-3-phosphate dehydrogenase, linking the lipid pathway to glycolytic intermediates. This glycerol 3-phosphate then serves as a foundational scaffold for phospholipid biosynthesis. In the first acylation step, glycerol-3-phosphate acyltransferase transfers an acyl group from a corresponding acyl-CoA (such as lauroyl-, myristoyl-, or palmitoyl-CoA) to the sn-1 position, producing a lysophosphatidic acid (LysoPA) species. A second acyl chain, typically unsaturated, is added at the sn-2 position by 1-acylglycerol-3-phosphate O-acyltransferase, forming a fully acylated phosphatidic acid (PA). This PA is then activated by CDP-diglyceride synthetase using cytidine triphosphate (CTP) to yield CDP-diacylglycerol (CDP-DG), a key intermediate in the biosynthesis of phospholipids. Through the action of phosphatidylserine synthase, L-serine is incorporated to form phosphatidylserine (PS), which is subsequently decarboxylated by phosphatidylserine decarboxylase to produce phosphatidylethanolamine (PE). This PE can then undergo N-acylation of its ethanolamine headgroup, catalyzed by phospholipase A1, which transfers an additional acyl group (often saturated) from an acyl-CoA to form 1-Acyl-sn-glycero-3-phosphoethanolamine (N-acyl-PE). At this point, the N-acyl-PE molecule may function as a membrane-associated signaling or structural lipid. However, it can also be routed back into central metabolism. Glycerophosphoryl diester phosphodiesterase hydrolyzes the compound to yield 1-acyl-sn-glycerol 3-phosphate, ethanolamine, and a proton. The liberated ethanolamine is further catabolized by ethanolamine ammonia-lyase, which converts it into acetaldehyde and ammonia. Acetaldehyde is then oxidized by acetaldehyde dehydrogenase in the presence of NAD⁺ and Coenzyme A to form acetyl-CoA, a core metabolic intermediate that feeds directly into the TCA cycle or glycolysis via the acetyl-CoA.